phospholipid biosynthesis CL(16:0/16:1(9Z)/16:0/16:1(9Z)) (PW001297)

Organism: Escherichia coli K-12 MG1655
Source: ECMDB

Proteins
1-acyl-sn-glycerol-3-phosphate acyltransferase (plsC, b3018, P26647); Acyl carrier protein (acpP, b1094, P0A6A8); CDP-diacylglycerol--glycerol-3-phosphate 3-phosphatidyltransferase (pgsA, b1912, P0ABF8); CDP-diacylglycerol--serine O-phosphatidyltransferase (pssA, b2585, P23830); Cardiolipin synthase C (clsC, b1046, P75919); Glycerol-3-phosphate acyltransferase (plsB, b4041, P0A7A7); Glycerol-3-phosphate dehydrogenase [NAD(P)+] (gpsA, b3608, P0A6S7); Phosphatidate cytidylyltransferase (cdsA, b0175, P0ABG1); Phosphatidylglycerophosphatase A (pgpA, b0418, P18200); Phosphatidylglycerophosphatase B (pgpB, b1278, P0A924); Phosphatidylserine decarboxylase proenzyme (psd, b4160, P0A8K1)

Metabolites
CDP-DG(16:0/16:1(9Z)); CDP-DG(19:1(9Z)/18:1(9Z)); CL(16:0/16:1(9Z)/16:0/16:1(9Z)); Carbon dioxide; Coenzyme A; Cytidine monophosphate; Cytidine triphosphate; DG(16:0/16:1(9Z)/0:0); DG(19:1(9Z)/18:1(9Z)/0:0); Dihydroxyacetone phosphate; Ethanolamine; Glycerol 3-phosphate; Hydrogen ion; L-Serine; LPA(18:1(9Z)/0:0); NADP; NADPH; Octadecenoyl-CoA (N-C18:1CoA); PE(16:1(9Z)/16:1(9Z)); PG(16:0/16:0); PGP(16:0/16:0); PGP(18:1(9Z)/18:1(9Z)); PS(16:1(9Z)/16:1(9Z)); PS(19:iso/18:1(9Z)); Phosphate; Pyrophosphate; Stearoyl-CoA; Water

Reactions of these enzymes among the pathway's metabolites
1. Dihydroxyacetone phosphate + Hydrogen Ion + NADPH => NADP + Glycerol 3-phosphate; enzyme: Glycerol-3-phosphate dehydrogenase [NAD(P)+] (gpsA)
2. 2 DG(16:0/16:1(9Z)/0:0) + Cytidine triphosphate + Hydrogen Ion => 2 CDP-DG(16:0/16:1(9Z)) + Pyrophosphate; enzyme: Phosphatidate cytidylyltransferase (cdsA)
3. DG(19:1(9Z)/18:1(9Z)/0:0) + Hydrogen Ion + Cytidine triphosphate => Pyrophosphate + CDP-DG(19:1(9Z)/18:1(9Z)); enzyme: Phosphatidate cytidylyltransferase (cdsA)
4. CDP-DG(19:1(9Z)/18:1(9Z)) + Glycerol 3-phosphate => Hydrogen Ion + Cytidine monophosphate + PGP(18:1(9Z)/18:1(9Z)); enzyme: CDP-diacylglycerol--glycerol-3-phosphate 3-phosphatidyltransferase (pgsA)
5. CDP-DG(19:1(9Z)/18:1(9Z)) + Glycerol 3-phosphate => PGP(16:0/16:0) + Cytidine monophosphate + Hydrogen Ion; enzyme: CDP-diacylglycerol--glycerol-3-phosphate 3-phosphatidyltransferase (pgsA)
6. PGP(16:0/16:0) + Water => PG(16:0/16:0) + Phosphate; enzyme: Phosphatidylglycerophosphatase A (pgpA), Phosphatidylglycerophosphatase B (pgpB)
7. Hydrogen Ion + PS(16:1(9Z)/16:1(9Z)) => PE(16:1(9Z)/16:1(9Z)) + Carbon dioxide; enzyme: Phosphatidylserine decarboxylase proenzyme (psd)
8. PG(16:0/16:0) + PE(16:1(9Z)/16:1(9Z)) => Ethanolamine + CL(16:0/16:1(9Z)/16:0/16:1(9Z)); enzyme: Cardiolipin synthase C (clsC)